Secondary Metabolites: Trehalose Biosynthesis and Metabolism (SMP0449821)

Organism: Vibrio fluvialis I21563
Category: Metabolite Pathway / Metabolic
Propagated by homology from SMP0000984

Description:
Threhalose biosynthesis begins with an Alpha-D-glucose-1-phosphate interacting with an ATP through a glucose-1-phosphate adenylyltransferase resulting in the release of a pyrophosphate and an ADP-glucose. The latter compound interacts in a reversible reaction with an amylose through a glycogen synthase resulting in the release of an ADP and an amylose. Amylose then interacts in a reversible reaction with 1,4-α-glucan branching enzyme resulting in a glycogen Glycogen can also be produced by a reversible reaction with Amylose through a maltodextrin phosphorylase, releasing a phosphate and a glycogen. Glycogen is then transformed into trehalose through a glycogen debranching enzyme. Alpha Alpha Trehalose can be degraded by reacting with with a water molecule through a cytoplasmic trehalase resulting in the release of a Beta-D-glucose and an Alpha-D-glucose.phosphorylated resulting in a Beta-D-glucose 6-phosphate. This compound is phosphorylated and can then join glycolysis Alpha Alpha Trehalose can be degraded in the periplasmic space by reacting with with a water molecule through a periplasmic trehalase resulting in the release of a Beta-D-glucose and an Alpha-D-glucose. The beta-D-glucose can be transported into the cytosol through a PTS permease where it is phosphorylated resulting in a Beta-D-glucose 6-phosphate. This compound can then join glycolysis